Teichoic acid biosynthesis - Janthinobacterium sp. 1_2014MBL_MicDiv
KEGG pathway jaz00552
Organism: Janthinobacterium sp. 1_2014MBL_MicDiv (Prokaryotes > Bacteria > Betaproteobacteria > Janthinobacterium)
Genes are placed on KEGG's reference pathway by orthology. The organism may not use every step.
Class: Metabolism > Glycan biosynthesis and metabolism

[Reactions]
  di-trans,poly-cis-Undecaprenyl diphosphate => di-trans,poly-cis-Undecaprenyl phosphate. di-trans,poly-cis-Undecaprenyl diphosphate + H2O <=> di-trans,poly-cis-Undecaprenyl phosphate + Orthophosphate (R05627, EC 3.6.1.27). Catalysed by undecaprenyl-diphosphatase: YQ44_11525, YQ44_01040.
  UDP-N-acetyl-alpha-D-glucosamine => UDP-2-acetamido-4-dehydro-2,6-dideoxyglucose. UDP-N-acetyl-alpha-D-glucosamine <=> UDP-2-acetamido-4-dehydro-2,6-dideoxyglucose + H2O (R10266, EC 4.2.1.135). Catalysed by UDP-N-acetylglucosamine 4,6-dehydratase: YQ44_03320.
